Central Metabolism in an organism or community that the file does not name
Subsystem of SRR9274730.asm1 (Gibbons-Lab/2021_microbiome_course_data), a genome-scale metabolic model of an organism or community that the file does not name. It holds 7 reactions and 8 genes.
The model file names no subsystems; reactions are grouped by the subsystem or pathway that their identifiers have in BiGG, VMH, KEGG or MetaCyc, so a group may be only a fragment of its pathway.

1. 1,3-propanediol dehydrogenase (13PPDH), EC 1.1.1.202
   3-Hydroxypropanal + H+ + NADH <=> 1,3-Propanediol + NAD+  (cytosol)
   Genes: k141_63_25

2. Isobutyryl-CoA mutase (IBTMr), EC 5.4.99.13
   Butanoyl-CoA <=> Isobutyryl-CoA  (cytosol)
   Genes: k141_127_20

3. Inositol 2-dehydrogenase (INS2D), EC 1.1.1.18
   Myo-Inositol + NAD+ => 2-Inosose + H+ + NADH  (cytosol)

4. 3-oxoacid CoA-transferase (Succinyl-CoA: acetoacetate) (OCOAT1), EC 2.8.3.5
   Acetoacetate + Succinyl-CoA <=> Acetoacetyl-CoA + Succinate  (cytosol)
   Genes: k141_151_61

5. Fumarate reductase / succinate dehydrogenase (irreversible) (periplasmic, membrane potential dissipating) (FRD2rpp)
   2 H+ [periplasm] + Menaquinone 8 [cytosol] + Succinate [cytosol] => Fumarate [cytosol] + 2 H+ [cytosol] + Menaquinol 8 [cytosol]
   Genes: k141_151_15 or (k141_151_133 and k141_151_134 and k141_151_135)

6. Pyruvate,phosphate dikinase. (PPDK), EC 2.7.9.1
   ATP + Phosphate + Pyruvate => AMP + H+ + Phosphoenolpyruvate + Diphosphate  (cytosol)
   Genes: k141_61_52

7. Vinylacetyl-CoA Delta-isomerase (VACOAI), EC 5.3.3.3
   Vinylacetyl-CoA <=> Crotonoyl-CoA  (cytosol)